One subsystem of Model Exported from COBRA Toolbox (emilpaulitz/PCM), a genome-scale metabolic model of an organism or community that the file does not name: 6 reactions and 3 genes.

1. 2-oxoglutarate:NAD+ 2-oxidoreductase (CoA-succinylating);
   alpha-Ketoglutarate, 2-Oxoglutarate + CoA + NAD+ → NADH + H+, proton + Succinyl-CoA + CO2, carbon dioxide  (chloroplast)
   Genes: ATBur_0_3G26140
   Note: Evidence and GPR from Uniprot or BRENDA

2. (S)-malate:NAD+ oxidoreductase (reversible), EC 1.1.1.37
   NADH + Oxaloacetate + H+, proton → Malate + NAD+  (chloroplast)
   Genes: ATBur_0_3G43060

3. (S)-malate:NAD+ oxidoreductase, EC 1.1.1.37
   Malate + NAD+ → NADH + Oxaloacetate + H+, proton  (chloroplast)
   Genes: ATBur_0_3G43060

4. acetyl-CoA:oxaloacetate C-acetyltransferase (thioester-hydrolysing), EC 2.3.3.1, 2.3.3.3, 2.3.3.5, 2.3.3.16
   H2O, water + [FA0705] CoA 2:0 [Acetyl coenzyme A] + Oxaloacetate → H+, proton + Citrate + CoA  (chloroplast)

5. citrate hydro-lyase (cis-aconitate-forming), EC 4.2.1.3
   Citrate → H2O, water + cis-Aconitate  (chloroplast)
   Genes: ATBur_0_2G13570

6. citrate hydro-lyase (cis-aconitate-forming) (reversible), EC 4.2.1.3
   H2O, water + cis-Aconitate → Citrate  (chloroplast)
   Genes: ATBur_0_2G13570

Subsystem: MetaCyc:TCA cycle II (plants and fungi)